One subsystem of 1324352.13 (emmamglass/ProbioticsAndWomensHealth), a genome-scale metabolic model of Chryseobacterium gallinarum: 8 reactions and 1 gene.
The model file names no subsystems; reactions are grouped by the subsystem or pathway that their identifiers have in BiGG, VMH, KEGG or MetaCyc, so a group may be only a fragment of its pathway.
Gene identifiers with a prefix, such as hne:HNE_1461, appear to be sequence matches in KEGG and can belong to other species.

- Cortodoxone + NADH + H+ <-> 17alpha,21-Dihydroxypregnenolone + NAD in the cytosol. 11-Deoxycortisol delta5-delat4-isomerase (EC 1.1.1.145, 5.3.3.1), encoded by hne:HNE_1461.
- DHA + NAD <-> Androstenedione + NADH + H+ in the cytosol. 3Beta-Hydroxyandrost-5-En-17-One:Nad+ 3-Oxidoreductase/Delta5-Delta-4 Isomerase (EC 1.1.1.145, 5.3.3.1), encoded by hne:HNE_1461.
- Testosterone + NADH + H+ <-> Androstenediol + NAD in the cytosol. Testosterone delta5-delat4-isomerase (EC 1.1.1.145, 5.3.3.1), encoded by hne:HNE_1461.
- 4-Androsten-16alpha-ol-3,17-dione + NADH + H+ <-> 16alpha-Hydroxydehydroepiandrosterone + NAD in the cytosol. 16alpha-Hydroxyandrost-4-ene-3,17-dione delta5-delat4-isomerase (EC 1.1.1.145, 5.3.3.1), encoded by hne:HNE_1461.
- Pregnenolone + NAD <-> Progesterone + NADH + H+ in the cytosol. Pregnenolone:NAD+ 3-oxidoreductase (EC 1.1.1.145, 5.3.3.1), encoded by hne:HNE_1461.
- Cortisol + NADH + H+ <-> 11beta,17alpha,21-Trihydroxypregnenolone + NAD in the cytosol. Cortisol delta5-delat4-isomerase (EC 1.1.1.145, 5.3.3.1), encoded by hne:HNE_1461.
- 21-Hydroxypregnenolone + NAD <-> DOC + NADH + H+ in the cytosol. 21-Hydroxypregnenolone:NAD+ 3-oxidoreductase (EC 1.1.1.145, 5.3.3.1), encoded by hne:HNE_1461.
- 17alpha-Hydroxypregnenolone + NAD <-> 17alpha-Hydroxyprogesterone + NADH + H+ in the cytosol. 17alpha-Hydroxypregnenolone:NAD+ 3-oxidoreductase (EC 1.1.1.145, 5.3.3.1), encoded by hne:HNE_1461.

Subsystem: Steroid hormone biosynthesis